glucosinolate biosynthesis from hexahomomethionine in an organism or community that the file does not name
Subsystem of LPlantarum (Anna-cell/mimeco), a genome-scale metabolic model of an organism or community that the file does not name. It holds 7 reactions and 3 genes.

reaction | equation | compartment | EC | gene rule | PMID
rxn00566_c0: L-Cysteine hydrogen-sulfide-lyase (deaminating; pyruvate-forming) | H2O + L-Cysteine => H+ + Pyruvate + NH3 + H2S | cytosol | 4.4.1.1, 4.2.1.15 | WP_003643702.1 or WP_013355804.1 or WP_022638783.1 | -
rxn01735_c0: L-Cystine L-Cysteine-lyase (deaminating) | H2O + L-Cystine <=> Pyruvate + NH3 + Thiocysteine | cytosol | 4.4.1.1, 4.2.1.15 | WP_003643702.1 or WP_013355804.1 or WP_022638783.1 | -
rxn00950_c0: Cystathionine L-homocysteine-lyase (deaminating) | H2O + Cystathionine => Pyruvate + NH3 + Homocysteine | cytosol | 4.4.1.13, 4.4.1.6, 4.4.1.8 | WP_003643702.1 or WP_013355804.1 or WP_022638783.1 | -
rxn03379_c0: Selenocystathionine L-homocysteine-lyase (deaminating) | H2O + Selenocystathionine => Pyruvate + NH3 + Selenohomocysteine | cytosol | 4.4.1.13, 4.4.1.6, 4.4.1.8 | WP_003643702.1 or WP_013355804.1 or WP_022638783.1 | -
rxn06282_c0: S-Alkyl-L-cysteine alkylthiol-lyase (deaminating) | H2O + H+ + S-Alkyl-L-cysteine => Pyruvate + NH3 + Alkyl thiol | cytosol | 4.4.1.13, 4.4.1.6, 4.4.1.8 | WP_003643702.1 or WP_013355804.1 or WP_022638783.1 | -
rxn06404_c0: RS-CH2-CH(NH3+)COO- thiol-lyase (deaminating) | H2O + H+ + S-Aryl-L-cysteine => Pyruvate + NH3 + RSH | cytosol | 4.4.1.13, 4.4.1.6, 4.4.1.8 | WP_003643702.1 or WP_013355804.1 or WP_022638783.1 | -
rxn15166_c0: L-cystathionine L-homocysteine-lyase (deaminating; pyruvate-forming) | H2O + (2R)-2-azaniumyl-4-{[(2R)-2-azaniumyl-2-carboxylatoethyl]sulfanyl}butanoate => Pyruvate + NH3 + Homocysteine | cytosol | 4.4.1.13, 4.4.1.6, 4.4.1.8 | WP_003643702.1 or WP_013355804.1 or WP_022638783.1 | -

Genes: WP_003643702.1, WP_013355804.1, WP_022638783.1